Nitrogen cycle - Sulfitobacter sp. S190
KEGG pathway susq01310
Organism: Sulfitobacter sp. S190 (Prokaryotes > Bacteria > Alphaproteobacteria > Sulfitobacter)
Genes are placed on KEGG's reference pathway by orthology. The organism may not use every step.
Only part of this genome's gene assignments is listed here.
Class: Pathway map

This map is essentially the same as map00910 Nitrogen metabolism, but an emphasis here is how chemical compounds are transformed as a biogeochemical cycle and how different microorganisms are involved in specific transformation processes represented by KEGG module M numbers. They include: nitrogen fixation of converting atmospheric nitrogen to ammonia by diazotrophs, such as Rhizobium and Klebsiella, nitrification or oxidation of ammonia to nitrite and nitrate by denitrifying bacteria, such as Nitrosospira, denitrification or reduction of nitrate ultimately to molecular nitrogen by denitrifying bacteria, such as Pseudomonas, dissimilatory nitrate reduction from nitrate to ammonia by many bacteria including Enterobacteria, and annamox or anaerobic ammonium oxidation for conversion of nitrite and ammonium ion directly to molecular nitrogen by certain Planctomycetota. In the nitrogen cycle, eukaryotes are involved only in the energy-consuming assimilatory nitrate reduction. More details of organism groups responsible for each transformation step can be viewed from Taxonomy mapping.

Reactions:
Nitrite => Nitric oxide. Nitric oxide + H2O + Ferricytochrome c <=> Nitrite + Ferrocytochrome c + H+ (R00783, EC 1.7.2.1). Catalysed by nitrite reductase (NO-forming): nirK (K3756_15800).
Nitrite => Nitric oxide. Nitric oxide + H2O + Oxidized azurin <=> Nitrite + Reduced azurin + H+ (R00785, EC 1.7.2.1). Catalysed by nitrite reductase (NO-forming): nirK.
Nitrite => Ammonia. Ammonia + 3 NAD+ + 2 H2O <=> Nitrite + 3 NADH + 3 H+ (R00787, EC 1.7.1.4). Catalysed by nitrite reductase [NAD(P)H] small subunit: nirD (K3756_10890); nitrite reductase [NAD(P)H] large subunit: nirB (K3756_10895).

Modules complete in this genome:
Assimilatory nitrate reduction, nitrate => ammonia (M00531)
